AGORA 1.03 Acinetobacter haemolyticus NIPH 261: Ubiquinone and other terpenoid-quinone biosynthesis
Organism: Acinetobacter haemolyticus NIPH 261
23 reactions and 18 genes.

reaction | equation | compartment | EC | gene rule | PMID
oxidoreductase | 2-Octaprenyl-3-methyl-6-methoxy-1,4-benzoquinone + NADPH + O2 -> H2O + NADP+ + 2-Octaprenyl-3-methyl-5-hydroxy-6-methoxy-1,4-benzoquinone | cytosol | - | g.31235.CDS.2192 or g.31235.CDS.2209 | -
Chorismate pyruvate lyase | chorismate -> 4-hydroxybenzoate + pyruvate | cytosol | 4.1.3.40 | 1217986.3.peg.2486 | -
Hydroxybenzoate octaprenyltransferase | 4-hydroxybenzoate + all-trans-Octaprenyl diphosphate -> 3-Octaprenyl-4-hydroxybenzoate + Diphosphate | cytosol | 2.5.1.39 | 1217986.3.peg.2485 | -
Octaprenyl-hydroxybenzoate decarboxylase | 3-Octaprenyl-4-hydroxybenzoate + H+ -> 2-Octaprenylphenol + CO2 | cytosol | 4.1.1.98 | 1217986.3.peg.162 | -
R04987 | 2-Octaprenylphenol + H+ + NADPH + O2 -> 2-Octaprenyl-6-hydroxyphenol + H2O + NADP+ | cytosol | - | g.31235.CDS.843 or g.31235.CDS.2555 or g.31235.CDS.243 | -
2-octaprenyl-6-hydroxyphenol methylase | 2-Octaprenyl-6-hydroxyphenol + S-Adenosyl-L-methionine -> 2-Octaprenyl-6-methoxyphenol + S-Adenosyl-L-homocysteine + H+ | cytosol | 2.1.1.222 | 1217986.3.peg.3380 | -
2-octaprenyl-6-methoxyphenol hydroxylase | 2-Octaprenyl-6-methoxyphenol + O2 -> 2-Octaprenyl-6-methoxy-1,4-benzoquinone + H2O | cytosol | - | g.31235.CDS.2094 | -
2-octaprenyl-6-methoxyphenol hydroxylase | 2-Octaprenyl-6-methoxyphenol + 0.5 O2 -> 2-Octaprenyl-6-methoxy-1,4-benzoquinol | cytosol | - | 1217986.3.peg.2524 | -
2-Octaprenyl-6-methoxy-benzoquinol methylase | 2-Octaprenyl-6-methoxy-1,4-benzoquinol + S-Adenosyl-L-methionine -> 2-Octaprenyl-3-methyl-6-methoxy- 1,4-benzoquinol + S-Adenosyl-L-homocysteine + H+ | cytosol | 2.1.1.201 | 1217986.3.peg.158 | -
2-Octaprenyl-3-methyl-6-methoxy-1,4-benzoquinol hydroxylase | 2-Octaprenyl-3-methyl-6-methoxy- 1,4-benzoquinol + 0.5 O2 -> 2-Octaprenyl-3-methyl-5-hydroxy-6-methoxy-1,4-benzoquinol | cytosol | - | 1217986.3.peg.2319 or 1217986.3.peg.2523 | -
3-Dimethylubiquinonol 3-methyltransferase | 2-Octaprenyl-3-methyl-5-hydroxy-6-methoxy-1,4-benzoquinol + S-Adenosyl-L-methionine -> S-Adenosyl-L-homocysteine + H+ + Ubiquinol-8 | cytosol | 2.1.1.64 | 1217986.3.peg.3380 | -
S-adenosylmethione:2-demthylmenaquinone methyltransferase (menaquinone 7), reversed | S-Adenosyl-L-homocysteine + H+ + Menaquinone 7 -> 2-Demethylmenaquinone 7 + S-Adenosyl-L-methionine | cytosol | - | unknown gene | -
1,4-dihydroxy-2-naphthoate polyprenyltransferase | 2-Demethylmenaquinone 7 + CO2 + NADH + Diphosphate -> 1,4-Dihydroxy-2-naphthoate + all-trans-Heptaprenyl diphosphate + NAD+ | cytosol | - | unknown gene | -
1,4-dihydroxy-2-naphthoate octaprenyltransferase | 1,4-Dihydroxy-2-naphthoate + H+ + all-trans-Octaprenyl diphosphate -> 2-Demethylmenaquinol 8 + CO2 + Diphosphate | cytosol | 2.5.1.74 | unknown gene | -
S-adenosylmethione:2-demthylmenaquinole methyltransferase (menaquinone 8) | 2-Demethylmenaquinol 8 + S-Adenosyl-L-methionine -> S-Adenosyl-L-homocysteine + H+ + Menaquinol 8 | cytosol | 2.1.1.163 | 1217986.3.peg.158 | -
S-adenosylmethione:2-demthylmenaquinone methyltransferase (menaquinone 8) | 2-Demethylmenaquinone 8 + S-Adenosyl-L-methionine <-> S-Adenosyl-L-homocysteine + H+ + Menaquinone 8 | cytosol | - | g.31235.CDS.681 | -
2-heptaprenyl-1,4-naphthoquinone methyltransferase (EC 2.1.1.163) | S-Adenosyl-L-methionine + Demethylphylloquinone <-> S-Adenosyl-L-homocysteine + H+ + phylloquinone | cytosol | - | g.31235.CDS.681 or g.31235.CDS.681 | -
2-Octaprenyl-3-methyl-6-methoxy-1,4-benzoquinol hydroxylase (anaerobic) | 2-Octaprenyl-3-methyl-6-methoxy- 1,4-benzoquinol + 2 ATP + 3 H2O + NAD+ -> 2-Octaprenyl-3-methyl-5-hydroxy-6-methoxy-1,4-benzoquinol + 2 ADP + 3 H+ + NADH + 2 phosphate | cytosol | - | - | -
2-octaprenyl-6-methoxyphenol hydroxylase (anaerobic) | 2-Octaprenyl-6-methoxyphenol + 2 ATP + 3 H2O + NAD+ -> 2-Octaprenyl-6-methoxy-1,4-benzoquinol + 2 ADP + 3 H+ + NADH + 2 phosphate | cytosol | - | - | -
2-Octaprenylphenol hydroxylase | 2-Octaprenylphenol + 0.5 O2 -> 2-Octaprenyl-6-hydroxyphenol | cytosol | - | 1217986.3.peg.156 | -
2-Octaprenylphenol hydroxylase (anaerobic) | 2-Octaprenylphenol + 2 ATP + 3 H2O + NAD+ -> 2-Octaprenyl-6-hydroxyphenol + 2 ADP + 3 H+ + NADH + 2 phosphate | cytosol | - | - | -
isochorismate synthase | chorismate <-> Isochorismate | cytosol | 5.4.4.2 | 1217986.3.peg.1428 | -
naphthoate synthase | O-Succinylbenzoyl-CoA -> CoA + 1,4-Dihydroxy-2-naphthoate | cytosol | 4.1.3.36 | g.31235.CDS.1016 | -